Biosynthesis of cofactors - Pseudoalteromonas sp. APM04
KEGG pathway psad01240
Organism: Pseudoalteromonas sp. APM04 (Prokaryotes > Bacteria > other Gammaproteobacteria > Pseudoalteromonas)
Derived from the reference map by orthology, which does not show that the pathway is active here.
Only part of this genome's gene assignments is listed here.
Class: Pathway map

## Pyrimidine ribonucleotide biosynthesis, UMP => UDP/UTP,CDP/CTP (module M00052, partly present)
Step 1: UMP <=> UDP. ATP + UMP <=> ADP + UDP (R00158, EC 2.7.4.22). Catalysed by uridylate kinase: pyrH (MTP24_10895).
Step 2: UDP <=> UTP. ATP + UDP <=> ADP + UTP (R00156, EC 2.7.4.6). Catalysed by nucleoside-diphosphate kinase: ndk (MTP24_17355).
Step 3: UTP => CTP. Reaction R00571 or R00573.
Step 4: CTP <=> CDP. ATP + CDP <=> ADP + CTP (R00570, EC 2.7.4.6). Catalysed by nucleoside-diphosphate kinase: ndk.

## Further reactions
* L-Glutamyl-tRNA(Glu) => (S)-4-Amino-5-oxopentanoate. L-Glutamyl-tRNA(Glu) + NADPH + H+ <=> (S)-4-Amino-5-oxopentanoate + tRNA(Glu) + NADP+ (R04109, EC 1.2.1.70). Catalysed by glutamyl-tRNA reductase: hemA (MTP24_05330).
* Uroporphyrinogen III => Coproporphyrinogen III. Uroporphyrinogen III <=> Coproporphyrinogen III + 4 CO2 (R03197, EC 4.1.1.37). Catalysed by uroporphyrinogen decarboxylase: hemE (MTP24_00710).
* Malonyl-[acp] methyl ester => 3-Ketoglutaryl-[acp] methyl ester. Malonyl-[acp] methyl ester + Malonyl-[acyl-carrier protein] <=> 3-Ketoglutaryl-[acp] methyl ester + CO2 + Acyl-carrier protein (R10115, EC 2.3.1.179, 2.3.1.41). Catalysed by 3-oxoacyl-[acyl-carrier-protein] synthase I: fabB (MTP24_04815); 3-oxoacyl-[acyl-carrier-protein] synthase II: fabF (MTP24_09505).
* Glutaryl-[acp] methyl ester => 3-Ketopimeloyl-[acp] methyl ester. Glutaryl-[acp] methyl ester + Malonyl-[acyl-carrier protein] <=> 3-Ketopimeloyl-[acp] methyl ester + CO2 + Acyl-carrier protein (R10119, EC 2.3.1.179, 2.3.1.41). Catalysed by 3-oxoacyl-[acyl-carrier-protein] synthase I: fabB; 3-oxoacyl-[acyl-carrier-protein] synthase II: fabF.
* Pimeloyl-[acyl-carrier protein] methyl ester => Pimeloyl-[acyl-carrier protein]. Pimeloyl-[acyl-carrier protein] methyl ester + H2O <=> Pimeloyl-[acyl-carrier protein] + Methanol (R09725, EC 3.1.1.85). Catalysed by pimeloyl-[acyl-carrier protein] methyl ester esterase: bioH (MTP24_00985).
* GTP => 2,5-Diamino-6-(5-phospho-D-ribosylamino)pyrimidin-4(3H)-one. GTP + 4 H2O <=> Formate + 2,5-Diamino-6-(5-phospho-D-ribosylamino)pyrimidin-4(3H)-one + 2 Orthophosphate (R00425, EC 3.5.4.25). Catalysed by 3,4-dihydroxy 2-butanone 4-phosphate synthase / GTP cyclohydrolase II: ribBA (MTP24_12600).
* D-Ribulose 5-phosphate => L-3,4-Dihydroxybutan-2-one 4-phosphate. D-Ribulose 5-phosphate <=> L-3,4-Dihydroxybutan-2-one 4-phosphate + Formate (R07281, EC 4.1.99.12). Catalysed by 3,4-dihydroxy 2-butanone 4-phosphate synthase / GTP cyclohydrolase II: ribBA.
* Thiamin monophosphate => Thiamin diphosphate. ATP + Thiamin monophosphate <=> ADP + Thiamin diphosphate (R00617, EC 2.7.4.16). Catalysed by thiamine-monophosphate kinase: thiL (MTP24_12585).
* O-Phospho-4-hydroxy-L-threonine => 2-Amino-3-oxo-4-phosphonooxybutyrate. O-Phospho-4-hydroxy-L-threonine + NAD+ <=> 2-Amino-3-oxo-4-phosphonooxybutyrate + NADH + H+ (R05681, EC 1.1.1.262). Catalysed by 4-hydroxythreonine-4-phosphate dehydrogenase: pdxA (MTP24_13695).
* 2-Amino-3-oxo-4-phosphonooxybutyrate => 3-Amino-2-oxopropyl phosphate. 2-Amino-3-oxo-4-phosphonooxybutyrate <=> 3-Amino-2-oxopropyl phosphate + CO2 (R07406, EC 1.1.1.262). Catalysed by 4-hydroxythreonine-4-phosphate dehydrogenase: pdxA.
* L-Glutamine => Carbamoyl phosphate. 2 ATP + L-Glutamine + HCO3- + H2O <=> 2 ADP + Orthophosphate + L-Glutamate + Carbamoyl phosphate (R00575, EC 6.3.5.5). Catalysed by carbamoyl-phosphate synthase large subunit: carB (MTP24_06610); carbamoyl-phosphate synthase small subunit: carA (MTP24_06605).
* Orotate + 5-Phospho-alpha-D-ribose 1-diphosphate => Orotidine 5'-phosphate. Orotidine 5'-phosphate + Diphosphate <=> Orotate + 5-Phospho-alpha-D-ribose 1-diphosphate (R01870, EC 2.4.2.10). Catalysed by orotate phosphoribosyltransferase: pyrE (MTP24_01530).
* ADP => ATP. ATP + NDP <=> ADP + Nucleoside triphosphate (R00331, EC 2.7.4.6). Catalysed by nucleoside-diphosphate kinase: ndk.
* L-Glutamate => gamma-L-Glutamyl-L-cysteine. ATP + L-Glutamate + L-Cysteine <=> ADP + Orthophosphate + gamma-L-Glutamyl-L-cysteine (R00894, EC 6.3.2.2). Catalysed by glutamate---cysteine ligase: gshA (MTP24_04680).
* Chorismate => 4-Amino-4-deoxychorismate. Chorismate + L-Glutamine <=> 4-Amino-4-deoxychorismate + L-Glutamate (R01716, EC 2.6.1.85). Catalysed by para-aminobenzoate synthetase component I: pabB (MTP24_06290).
* Enzyme N6-(dihydrolipoyl)lysine <=> Enzyme N6-(lipoyl)lysine. Enzyme N6-(dihydrolipoyl)lysine + NAD+ <=> Enzyme N6-(lipoyl)lysine + NADH + H+ (R07618, EC 1.8.1.4). Catalysed by dihydrolipoyl dehydrogenase: lpdA (MTP24_13845).
* L-Methionine => S-Adenosyl-L-methionine. Orthophosphate + Diphosphate + S-Adenosyl-L-methionine <=> ATP + L-Methionine + H2O (R00177, EC 2.5.1.6). Catalysed by S-adenosylmethionine synthetase: metK (MTP24_03740).

## Modules complete in this genome
* Adenine ribonucleotide biosynthesis, IMP => ADP,ATP (M00049)
